Pathway: Pyrimidine metabolism - Vibrio parahaemolyticus O1:Kuk FDA_R31
KEGG pathway vpf00240
Organism: Vibrio parahaemolyticus O1:Kuk FDA_R31 (Prokaryotes > Bacteria > other Gammaproteobacteria > Vibrio)
The steps and any description are KEGG's general ones. This genome's genes are matched to them by orthology.
Class: Metabolism > Nucleotide metabolism

## De novo pyrimidine biosynthesis, glutamine (+ PRPP) => UMP (module M00051, complete in this genome)
1) L-Glutamine => Carbamoyl phosphate. 2 ATP + L-Glutamine + HCO3- + H2O <=> 2 ADP + Orthophosphate + L-Glutamate + Carbamoyl phosphate (R00575, EC 6.3.5.5). Catalysed by carbamoyl-phosphate synthase large subunit: carB (M634_04250); carbamoyl-phosphate synthase small subunit: M634_04245.
2) Carbamoyl phosphate => N-Carbamoyl-L-aspartate. Carbamoyl phosphate + L-Aspartate <=> Orthophosphate + N-Carbamoyl-L-aspartate (R01397, EC 2.1.3.2). Catalysed by aspartate carbamoyltransferase catalytic subunit: M634_15805; aspartate carbamoyltransferase regulatory subunit: M634_15810.
3) N-Carbamoyl-L-aspartate <=> (S)-Dihydroorotate. (S)-Dihydroorotate + H2O <=> N-Carbamoyl-L-aspartate (R01993, EC 3.5.2.3). Catalysed by dihydroorotase: M634_24420.
4) (S)-Dihydroorotate <=> Orotate. (S)-Dihydroorotate + Quinone <=> Orotate + Hydroquinone (R01868, EC 1.3.5.2). Catalysed by dihydroorotate dehydrogenase: M634_09450.
5) Orotate + 5-Phospho-alpha-D-ribose 1-diphosphate <=> Orotidine 5'-phosphate. Orotidine 5'-phosphate + Diphosphate <=> Orotate + 5-Phospho-alpha-D-ribose 1-diphosphate (R01870, EC 2.4.2.10). Catalysed by orotate phosphoribosyltransferase: pyrE (M634_02915).
6) Orotidine 5'-phosphate => UMP. Orotidine 5'-phosphate <=> UMP + CO2 (R00965, EC 4.1.1.23). Catalysed by orotidine-5'-phosphate decarboxylase: M634_12325.

## Pyrimidine ribonucleotide biosynthesis, UMP => UDP/UTP,CDP/CTP (module M00052, complete in this genome)
1) UMP <=> UDP. ATP + UMP <=> ADP + UDP (R00158, EC 2.7.4.22). Catalysed by uridylate kinase: M634_13975.
2) UDP <=> UTP. ATP + UDP <=> ADP + UTP (R00156, EC 2.7.4.6). Catalysed by nucleoside-diphosphate kinase: ndk (M634_04915).
3) UTP => CTP. ATP + UTP + Ammonia <=> ADP + Orthophosphate + CTP (R00571, EC 6.3.4.2). Catalysed by CTP synthase: pyrG (M634_15240). Alternatively: ATP + UTP + L-Glutamine + H2O <=> ADP + Orthophosphate + CTP + L-Glutamate (R00573, EC 6.3.4.2). Catalysed by CTP synthase: pyrG.
4) CTP <=> CDP. ATP + CDP <=> ADP + CTP (R00570, EC 2.7.4.6). Catalysed by nucleoside-diphosphate kinase: ndk.

## Deoxyribonucleotide biosynthesis, ADP/GDP/CDP/UDP => dATP/dGTP/dCTP/dUTP (module M00053, complete in this genome)
1) ADP => dADP. dADP + Thioredoxin disulfide + H2O <=> Thioredoxin + ADP (R02017, EC 1.17.4.1). Catalysed by ribonucleoside-diphosphate reductase alpha chain: M634_11880; ribonucleoside-diphosphate reductase beta chain: M634_11885.
2) dADP => dATP. ATP + dADP <=> ADP + dATP (R01137, EC 2.7.4.6). Catalysed by nucleoside-diphosphate kinase: ndk.
3) New starting compound: GDP => dGDP. dGDP + Thioredoxin disulfide + H2O <=> GDP + Thioredoxin (R02019, EC 1.17.4.1). Catalysed by ribonucleoside-diphosphate reductase alpha chain: M634_11880; ribonucleoside-diphosphate reductase beta chain: M634_11885.
4) dGDP => dGTP. ATP + dGDP <=> ADP + dGTP (R01857, EC 2.7.4.6). Catalysed by nucleoside-diphosphate kinase: ndk.
5) New starting compound: CDP => dCDP. dCDP + Thioredoxin disulfide + H2O <=> Thioredoxin + CDP (R02024, EC 1.17.4.1). Catalysed by ribonucleoside-diphosphate reductase alpha chain: M634_11880; ribonucleoside-diphosphate reductase beta chain: M634_11885.
6) dCDP <=> dCTP. ATP + dCDP <=> ADP + dCTP (R02326, EC 2.7.4.6). Catalysed by nucleoside-diphosphate kinase: ndk.
7) New starting compound: UDP => dUDP. dUDP + Thioredoxin disulfide + H2O <=> Thioredoxin + UDP (R02018, EC 1.17.4.1). Catalysed by ribonucleoside-diphosphate reductase alpha chain: M634_11880; ribonucleoside-diphosphate reductase beta chain: M634_11885.
8) dUDP <=> dUTP. ATP + dUDP <=> ADP + dUTP (R02331, EC 2.7.4.6). Catalysed by nucleoside-diphosphate kinase: ndk.

## Pyrimidine deoxyribonucleotide biosynthesis, UDP => dTTP (module M00938, partly present)
1) UDP => dUDP. Reaction R02018 (M634_11880, M634_11885), as in step 7 of module M00053.
2) dUDP <=> dUTP. Reaction R02331 (ndk), as in step 8 of module M00053.
3) dUTP => dUMP. Reaction R02100. No gene is listed for this step.
4) dUMP => dTMP. dUMP + 5,10-Methylenetetrahydrofolate <=> Dihydrofolate + dTMP (R02101, EC 2.1.1.45). Catalysed by thymidylate synthase: M634_04505.
5) dTMP => dTDP. ATP + dTMP <=> ADP + dTDP (R02094, EC 2.7.4.9). Catalysed by dTMP kinase: M634_12445.
6) dTDP <=> dTTP. ATP + dTDP <=> ADP + dTTP (R02093, EC 2.7.4.6). Catalysed by nucleoside-diphosphate kinase: ndk.

## Further reactions
* Uracil => UMP. UMP + Diphosphate <=> Uracil + 5-Phospho-alpha-D-ribose 1-diphosphate (R00966, EC 2.4.2.9). Catalysed by uracil phosphoribosyltransferase: upp (M634_13815).
* UMP => Uridine. UMP + H2O <=> Uridine + Orthophosphate (R00963, EC 3.1.3.5, 3.1.3.-). Catalysed by 5'-nucleotidase: M634_22230; 5'/3'-nucleotidase: surE (M634_15205); pyrimidine 5'-nucleotidase: M634_19275; 5'-nucleotidase / UDP-sugar diphosphatase: ushA (M634_05750), ushA (M634_07940).
* Uridine => UMP. ATP + Uridine <=> ADP + UMP (R00964, EC 2.7.1.48). Catalysed by uridine kinase: M634_12535.
* UMP => Uracil. UMP + H2O <=> Uracil + D-Ribose 5-phosphate (R12955, EC 3.2.2.10). Catalysed by pyrimidine/purine-5'-nucleotide nucleosidase: M634_05410.
* Uridine => UMP. UTP + Uridine <=> UDP + UMP (R00967). Catalysed by uridine kinase: M634_12535.
* Uridine => UMP. GTP + Uridine <=> GDP + UMP (R00968, EC 2.7.1.48). Catalysed by uridine kinase: M634_12535.
* Uridine => UMP. ITP + Uridine <=> IDP + UMP (R00970). Catalysed by uridine kinase: M634_12535.
* Uridine <=> Uracil. Uridine + Orthophosphate <=> Uracil + alpha-D-Ribose 1-phosphate (R01876, EC 2.4.2.2, 2.4.2.3). Catalysed by uridine phosphorylase: M634_06825, M634_21145; purine/pyrimidine-nucleoside phosphorylase: M634_18445.
* Uridine => UMP. dGTP + Uridine <=> dGDP + UMP (R01880). Catalysed by uridine kinase: M634_12535.
* Uridine => UMP. dTTP + Uridine <=> dTDP + UMP (R02097). Catalysed by uridine kinase: M634_12535.
* Uridine => UMP. dCTP + Uridine <=> dCDP + UMP (R02327). Catalysed by uridine kinase: M634_12535.
* Uridine => UMP. dUTP + Uridine <=> dUDP + UMP (R02332). Catalysed by uridine kinase: M634_12535.
* dUMP => dUDP. ATP + dUMP <=> ADP + dUDP (R02098, EC 2.7.4.9). Catalysed by dTMP kinase: M634_12445.
* dUMP => Deoxyuridine. dUMP + H2O <=> Deoxyuridine + Orthophosphate (R02102, EC 3.1.3.5, 3.1.3.89, 3.1.3.-). Catalysed by 5'-nucleotidase: M634_22230; 5'/3'-nucleotidase: surE; 5'-deoxynucleotidase: M634_06640; pyrimidine 5'-nucleotidase: M634_19275; 5'-nucleotidase / UDP-sugar diphosphatase: ushA.
* Deoxyuridine => dUMP. ATP + Deoxyuridine <=> ADP + dUMP (R02099, EC 2.7.1.21). Catalysed by thymidine kinase: M634_07670.
* Deoxyuridine <=> Uracil. Deoxyuridine + Orthophosphate <=> Uracil + 2-Deoxy-D-ribose 1-phosphate (R02484, EC 2.4.2.3, 2.4.2.4). Catalysed by uridine phosphorylase: M634_06825, M634_21145; thymidine phosphorylase: M634_14550.
* dTMP => Thymidine. dTMP + H2O <=> Thymidine + Orthophosphate (R01569, EC 3.1.3.5, 3.1.3.89, 3.1.3.-). Catalysed by 5'-nucleotidase: M634_22230; 5'/3'-nucleotidase: surE; 5'-deoxynucleotidase: M634_06640; pyrimidine 5'-nucleotidase: M634_19275; 5'-nucleotidase / UDP-sugar diphosphatase: ushA.
* Thymidine => dTMP. ATP + Thymidine <=> ADP + dTMP (R01567, EC 2.7.1.21). Catalysed by thymidine kinase: M634_07670.
* dTMP => Thymine. dTMP + H2O <=> Thymine + 2-Deoxy-D-ribose 1-phosphate (R12956, EC 3.2.2.10). Catalysed by pyrimidine/purine-5'-nucleotide nucleosidase: M634_05410.
* Thymidine <=> Thymine + 2-Deoxy-D-ribose 1-phosphate. Thymidine + Orthophosphate <=> Thymine + 2-Deoxy-D-ribose 1-phosphate (R01570, EC 2.4.2.2, 2.4.2.4). Catalysed by thymidine phosphorylase: M634_14550; purine/pyrimidine-nucleoside phosphorylase: M634_18445.
* dTTP => dTMP. dTTP + H2O <=> dTMP + Diphosphate (R11323, EC 3.6.1.9, 3.6.1.-). Catalysed by nucleoside triphosphate diphosphatase: mazG (M634_15245); nucleoside triphosphate pyrophosphatase: M634_15975.
* UTP => UMP. UTP + H2O <=> UMP + Diphosphate (R00662, EC 3.6.1.9, 3.6.1.-). Catalysed by nucleoside triphosphate diphosphatase: mazG; nucleoside triphosphate pyrophosphatase: M634_15975; UTP pyrophosphatase: M634_08525.
* UTP => dUTP. UTP + Formate <=> dUTP + CO2 + H2O (R11635, EC 1.1.98.6). Catalysed by ribonucleoside-triphosphate reductase (formate): M634_22650.
* CTP => CMP. CTP + H2O <=> CMP + Diphosphate (R00515, EC 3.6.1.9, 3.6.1.-). Catalysed by nucleoside triphosphate diphosphatase: mazG; nucleoside triphosphate pyrophosphatase: M634_15975.
* CMP => Cytosine. CMP + H2O <=> Cytosine + D-Ribose 5-phosphate (R00510, EC 3.2.2.10). Catalysed by pyrimidine/purine-5'-nucleotide nucleosidase: M634_05410.
* Cytosine => Uracil. Cytosine + H2O <=> Uracil + Ammonia (R00974, EC 3.5.4.1). Catalysed by cytosine/creatinine deaminase: M634_20350.
* Cytosine <=> Cytidine. Cytidine + Orthophosphate <=> Cytosine + alpha-D-Ribose 1-phosphate (R02296, EC 2.4.2.2). Catalysed by purine/pyrimidine-nucleoside phosphorylase: M634_18445.
* Cytidine => CMP. ATP + Cytidine <=> ADP + CMP (R00513, EC 2.7.1.48). Catalysed by uridine kinase: M634_12535.
* CMP => Cytidine. CMP + H2O <=> Cytidine + Orthophosphate (R00511, EC 3.1.3.5, 3.1.3.-). Catalysed by 5'-nucleotidase: M634_22230; 5'/3'-nucleotidase: surE; pyrimidine 5'-nucleotidase: M634_19275; 5'-nucleotidase / UDP-sugar diphosphatase: ushA.
* Cytidine => CMP. UTP + Cytidine <=> UDP + CMP (R00516). Catalysed by uridine kinase: M634_12535.
* CMP <=> CDP. ATP + CMP <=> ADP + CDP (R00512, EC 2.7.4.25). Catalysed by CMP/dCMP kinase: M634_12350.
* dCMP => dUMP. dCMP + H2O <=> dUMP + Ammonia (R01663, EC 3.5.4.12). Catalysed by dCMP deaminase: M634_20600.
* dCMP => Deoxycytidine. dCMP + H2O <=> Deoxycytidine + Orthophosphate (R01664, EC 3.1.3.5, 3.1.3.89, 3.1.3.-). Catalysed by 5'-nucleotidase: M634_22230; 5'/3'-nucleotidase: surE; 5'-deoxynucleotidase: M634_06640; pyrimidine 5'-nucleotidase: M634_19275; 5'-nucleotidase / UDP-sugar diphosphatase: ushA.
* dCMP <=> dCDP. ATP + dCMP <=> ADP + dCDP (R01665, EC 2.7.4.25). Catalysed by CMP/dCMP kinase: M634_12350.
* 2'-Deoxy-5-hydroxymethylcytidine-5'-diphosphate => 2'-Deoxy-5-hydroxymethylcytidine-5'-triphosphate. 2'-Deoxy-5-hydroxymethylcytidine-5'-diphosphate + ATP <=> 2'-Deoxy-5-hydroxymethylcytidine-5'-triphosphate + ADP (R00139, EC 2.7.4.6). Catalysed by nucleoside-diphosphate kinase: ndk.
* Deoxycytidine => Deoxyuridine. Deoxycytidine + H2O <=> Deoxyuridine + Ammonia (R02485, EC 3.5.4.5). Catalysed by cytidine deaminase: M634_08400.
* Cytidine => CMP. GTP + Cytidine <=> GDP + CMP (R00517, EC 2.7.1.48). Catalysed by uridine kinase: M634_12535.
* Cytidine => CMP. dATP + Cytidine <=> dADP + CMP (R01548). Catalysed by uridine kinase: M634_12535.
* Cytidine => Uridine. Cytidine + H2O <=> Uridine + Ammonia (R01878, EC 3.5.4.5). Catalysed by cytidine deaminase: M634_08400.
* Cytidine => CMP. dGTP + Cytidine <=> dGDP + CMP (R02091). Catalysed by uridine kinase: M634_12535.
* Cytidine => CMP. dCTP + Cytidine <=> dCDP + CMP (R02371). Catalysed by uridine kinase: M634_12535.
* Cytidine => CMP. dUTP + Cytidine <=> dUDP + CMP (R02372). Catalysed by uridine kinase: M634_12535.
* CTP => dCTP. CTP + Formate <=> dCTP + CO2 + H2O (R11636, EC 1.1.98.6). Catalysed by ribonucleoside-triphosphate reductase (formate): M634_22650.
* 5-Methylcytosine => Thymine. 5-Methylcytosine + H2O <=> Thymine + Ammonia (R01411, EC 3.5.4.1). Catalysed by cytosine/creatinine deaminase: M634_20350.
* 2',3'-Cyclic UMP => 3'-UMP. 2',3'-Cyclic UMP + H2O <=> 3'-UMP (R03538, EC 3.1.4.16). Catalysed by 2',3'-cyclic-nucleotide 2'-phosphodiesterase / 3'-nucleotidase: cpdB (M634_03445).
* 3'-UMP => Uridine. 3'-UMP + H2O <=> Uridine + Orthophosphate (R01877, EC 3.1.3.6). Catalysed by 2',3'-cyclic-nucleotide 2'-phosphodiesterase / 3'-nucleotidase: cpdB; 5'/3'-nucleotidase: surE.
* 2',3'-Cyclic CMP => 3'-CMP. 2',3'-Cyclic CMP + H2O <=> 3'-CMP (R03929, EC 3.1.4.16). Catalysed by 2',3'-cyclic-nucleotide 2'-phosphodiesterase / 3'-nucleotidase: cpdB.
* 3'-CMP => Cytidine. 3'-CMP + H2O <=> Cytidine + Orthophosphate (R02370, EC 3.1.3.6). Catalysed by 2',3'-cyclic-nucleotide 2'-phosphodiesterase / 3'-nucleotidase: cpdB; 5'/3'-nucleotidase: surE.

## Modules complete in this genome
* De novo pyrimidine biosynthesis, glutamine (+ PRPP) => UMP (M00051)
* Pyrimidine ribonucleotide biosynthesis, UMP => UDP/UTP,CDP/CTP (M00052)
* Deoxyribonucleotide biosynthesis, ADP/GDP/CDP/UDP => dATP/dGTP/dCTP/dUTP (M00053)
